One subsystem of S14_minglc_871_04-11-2021 (andreas-wagner-uzh/community-assembly-2022), a genome-scale metabolic model of an organism or community that the file does not name: 8 reactions.
The model file names no subsystems; reactions are grouped by the subsystem or pathway that their identifiers have in BiGG, VMH, KEGG or MetaCyc, so a group may be only a fragment of its pathway.

1. Succinyl-CoA:glycine C-succinyl-transferase(decarboxylating)
   Glycine + Succinyl-CoA => CoA + CO2 + 5aop  (cytosol)

2. betaine aldehyde:oxygen oxidoreductase
   H2O + O2 + betald <=> H2O2 + H+ + glyb  (cytosol)

3. L-Homoserine:NAD+ oxidoreductase
   NAD + hom-L <=> NADH + H+ + aspsa  (cytosol)

4. L-Serine hydro-lyase (adding indoleglycerol-phosphate)
   L-Serine + 3ig3p => H2O + L-Tryptophan + Glyceraldehyde3-phosphate  (cytosol)

5. L-serine ammonia-lyase
   L-Serine <=> NH3 + Pyruvate  (cytosol)

6. L-threonine ammonia-lyase
   L-Threonine => NH3 + 2-Oxobutyrate  (cytosol)

7. S-Adenosyl-L-methionine:glycine methyltransferase
   S-Adenosyl-L-methionine + Glycine <=> S-Adenosyl-homocysteine + sarcs  (cytosol)

8. L-Arginine:glycine amidinotransferase
   Glycine + L-Arginine => Ornithine + Glycocyamine  (cytosol)

Subsystem: Glycine, serine and threonine metabolism